AGORA2 Yersinia enterocolitica NFO: Nucleotide salvage pathway
Organism: Yersinia enterocolitica NFO
4 reactions and 6 genes.

reaction | equation | compartment | EC | gene rule | PMID
ADPT: Adenine Phosphoribosyltransferase | Adenine + 5-Phospho-alpha-D-ribose 1-diphosphate → AMP + Diphosphate | cytosol | 2.4.2.7, 2.4.2.8 | WP_019081278.1 or NFO_RS16075 | -
GUAPRT: Guanine Phosphoribosyltransferase | Guanine + 5-Phospho-alpha-D-ribose 1-diphosphate → GMP + Diphosphate | cytosol | 2.4.2.22, 2.4.2.7, 2.4.2.8 | NFO_RS10635 or NFO_RS16620 | -
HXPRT: Hypoxanthine Phosphoribosyltransferase (Hypoxanthine) | Hypoxanthine + 5-Phospho-alpha-D-ribose 1-diphosphate → IMP + Diphosphate | cytosol | 2.4.2.8 | NFO_RS10635 | -
UPPRT: uracil phosphoribosyltransferase | 5-Phospho-alpha-D-ribose 1-diphosphate + uracil → Diphosphate + UMP | cytosol | 2.4.2.9 | unknown gene and (NFO_RS19585 or WP_005162121.1) | -

Genes: WP_019081278.1, NFO_RS16075, NFO_RS10635, NFO_RS16620, NFO_RS19585, WP_005162121.1